faecalibacterium_taiwanense (brovolia/bacmodel): Lipid Metabolism
Organism: Faecalibacterium taiwanense
6 reactions and 4 genes.
The model file names no subsystems; reactions are grouped by the subsystem or pathway that their identifiers have in BiGG, VMH, KEGG or MetaCyc, so a group may be only a fragment of its pathway.

1. Glycerophosphodiester phosphodiesterase (Glycerophosphocholine)
   Sn-Glycero-3-phosphocholine + H2O -> Choline + Glycerol 3-phosphate + H+  (extracellular space)
   Genes: DHCEFBOC_00750 or DHCEFBOC_02251

2. Glycerophosphodiester phosphodiesterase (Glycerophosphoethanolamine)
   Glycerophosphoglycerol + H2O -> Glycerol 3-phosphate + Glycerol + H+  (extracellular space)
   Genes: DHCEFBOC_00750 or DHCEFBOC_02251

3. Glycerophosphodiester phosphodiesterase (Glycerophosphoserine)
   Glycerophosphoserine + H2O -> Glycerol 3-phosphate + H+ + L-Serine  (extracellular space)
   Genes: DHCEFBOC_00750 or DHCEFBOC_02251

4. Glycerophosphodiester phosphodiesterase (Glycerophosphoglycerol)
   Glycerophosphoglycerol [extracellular space] + H2O [cytosol] -> Glycerol 3-phosphate [cytosol] + Glycerol [cytosol] + H+ [cytosol]
   Genes: DHCEFBOC_00750 or DHCEFBOC_02251

5. Glycerol kinase (reversible)
   ATP + Glycerol -> ADP + Glycerol 3-phosphate + H+  (cytosol)
   Genes: DHCEFBOC_01313

6. NAD diphosphatase, peroxisomal
   H2O + NAD+ <-> AMP + NMN + 2 H+  (cytosol)
   Genes: DHCEFBOC_01097

Genes: DHCEFBOC_01313, DHCEFBOC_00750, DHCEFBOC_02251, DHCEFBOC_01097